Biosynthesis of amino acids - Ferrovum myxofaciens
KEGG pathway fmy01230
Organism: Ferrovum myxofaciens (Prokaryotes > Bacteria > Betaproteobacteria > Ferrovum)
Derived from the reference map by orthology, which does not show that the pathway is active here.
Class: Pathway map

## Valine/isoleucine biosynthesis, pyruvate => valine / 2-oxobutanoate => isoleucine (module M00019, complete in this genome)
(1) Pyruvate => (S)-2-Acetolactate. (S)-2-Acetolactate + CO2 <=> 2 Pyruvate (R00226, EC 2.2.1.6). Catalysed by acetolactate synthase I/II/III large subunit: HO273_03720; acetolactate synthase I/III small subunit: ilvN (HO273_03715).
(2) (S)-2-Acetolactate <=> 3-Hydroxy-3-methyl-2-oxobutanoic acid (R05071, EC 1.1.1.86). Catalysed by ketol-acid reductoisomerase: ilvC (HO273_03710).
(3) 3-Hydroxy-3-methyl-2-oxobutanoic acid => (R)-2,3-Dihydroxy-3-methylbutanoate. (R)-2,3-Dihydroxy-3-methylbutanoate + NADP+ <=> 3-Hydroxy-3-methyl-2-oxobutanoic acid + NADPH + H+ (R04440, EC 1.1.1.86). Catalysed by ketol-acid reductoisomerase: ilvC.
* Alternative to steps 2-3: (S)-2-Acetolactate => (R)-2,3-Dihydroxy-3-methylbutanoate. (R)-2,3-Dihydroxy-3-methylbutanoate + NADP+ <=> (S)-2-Acetolactate + NADPH + H+ (R04439, EC 1.1.1.86). Catalysed by ketol-acid reductoisomerase: ilvC.
(4) (R)-2,3-Dihydroxy-3-methylbutanoate => 3-Methyl-2-oxobutanoic acid. (R)-2,3-Dihydroxy-3-methylbutanoate <=> 3-Methyl-2-oxobutanoic acid + H2O (R04441, EC 4.2.1.9). Catalysed by dihydroxy-acid dehydratase: ilvD (HO273_11575).
(5) 3-Methyl-2-oxobutanoic acid <=> L-Valine. L-Valine + 2-Oxoglutarate <=> 3-Methyl-2-oxobutanoic acid + L-Glutamate (R01214, EC 2.6.1.42). Catalysed by branched-chain amino acid aminotransferase: HO273_04620.
(6) New starting compound: 2-Oxobutanoate => (S)-2-Aceto-2-hydroxybutanoate. Pyruvate + 2-Oxobutanoate <=> (S)-2-Aceto-2-hydroxybutanoate + CO2 (R08648, EC 2.2.1.6). Catalysed by acetolactate synthase I/II/III large subunit: HO273_03720; acetolactate synthase I/III small subunit: ilvN.
(7) (S)-2-Aceto-2-hydroxybutanoate <=> (R)-3-Hydroxy-3-methyl-2-oxopentanoate (R05069, EC 1.1.1.86). Catalysed by ketol-acid reductoisomerase: ilvC.
(8) (R)-3-Hydroxy-3-methyl-2-oxopentanoate => (R)-2,3-Dihydroxy-3-methylpentanoate. (R)-2,3-Dihydroxy-3-methylpentanoate + NADP+ <=> (R)-3-Hydroxy-3-methyl-2-oxopentanoate + NADPH + H+ (R05068, EC 1.1.1.86). Catalysed by ketol-acid reductoisomerase: ilvC.
(9) (R)-2,3-Dihydroxy-3-methylpentanoate => (S)-3-Methyl-2-oxopentanoic acid. (R)-2,3-Dihydroxy-3-methylpentanoate <=> (S)-3-Methyl-2-oxopentanoic acid + H2O (R05070, EC 4.2.1.9). Catalysed by dihydroxy-acid dehydratase: ilvD.
(10) (S)-3-Methyl-2-oxopentanoic acid <=> L-Isoleucine. L-Isoleucine + 2-Oxoglutarate <=> (S)-3-Methyl-2-oxopentanoic acid + L-Glutamate (R02199, EC 2.6.1.42). Catalysed by branched-chain amino acid aminotransferase: HO273_04620.

## Lysine biosynthesis, succinyl-DAP pathway, aspartate => lysine (module M00016, complete in this genome)
(1) L-Aspartate => 4-Phospho-L-aspartate. ATP + L-Aspartate <=> ADP + 4-Phospho-L-aspartate (R00480, EC 2.7.2.4). Catalysed by aspartate kinase: HO273_04150.
(2) 4-Phospho-L-aspartate => L-Aspartate 4-semialdehyde. L-Aspartate 4-semialdehyde + Orthophosphate + NADP+ <=> 4-Phospho-L-aspartate + NADPH + H+ (R02291, EC 1.2.1.11). Catalysed by aspartate-semialdehyde dehydrogenase: asd (HO273_12415).
(3) L-Aspartate 4-semialdehyde => (2S,4S)-4-Hydroxy-2,3,4,5-tetrahydrodipicolinate. L-Aspartate 4-semialdehyde + Pyruvate <=> (2S,4S)-4-Hydroxy-2,3,4,5-tetrahydrodipicolinate + H2O (R10147, EC 4.3.3.7). Catalysed by 4-hydroxy-tetrahydrodipicolinate synthase: HO273_10380.
(4) (2S,4S)-4-Hydroxy-2,3,4,5-tetrahydrodipicolinate => 2,3,4,5-Tetrahydrodipicolinate. 2,3,4,5-Tetrahydrodipicolinate + NAD+ + H2O <=> (2S,4S)-4-Hydroxy-2,3,4,5-tetrahydrodipicolinate + NADH + H+ (R04198, EC 1.17.1.8). Catalysed by 4-hydroxy-tetrahydrodipicolinate reductase: dapB (HO273_09350). Alternatively: 2,3,4,5-Tetrahydrodipicolinate + NADP+ + H2O <=> (2S,4S)-4-Hydroxy-2,3,4,5-tetrahydrodipicolinate + NADPH + H+ (R04199, EC 1.17.1.8). Catalysed by 4-hydroxy-tetrahydrodipicolinate reductase: dapB.
(5) 2,3,4,5-Tetrahydrodipicolinate => N-Succinyl-2-L-amino-6-oxoheptanedioate. Succinyl-CoA + 2,3,4,5-Tetrahydrodipicolinate + H2O <=> CoA + N-Succinyl-2-L-amino-6-oxoheptanedioate (R04365, EC 2.3.1.117). Catalysed by 2,3,4,5-tetrahydropyridine-2,6-dicarboxylate N-succinyltransferase: dapD (HO273_06930).
(6) N-Succinyl-2-L-amino-6-oxoheptanedioate => N-Succinyl-LL-2,6-diaminoheptanedioate. N-Succinyl-LL-2,6-diaminoheptanedioate + 2-Oxoglutarate <=> N-Succinyl-2-L-amino-6-oxoheptanedioate + L-Glutamate (R04475, EC 2.6.1.17). Catalysed by acetylornithine/N-succinyldiaminopimelate aminotransferase: HO273_10475; N-succinyldiaminopimelate aminotransferase: HO273_06925.
(7) N-Succinyl-LL-2,6-diaminoheptanedioate => LL-2,6-Diaminoheptanedioate. N-Succinyl-LL-2,6-diaminoheptanedioate + H2O <=> Succinate + LL-2,6-Diaminoheptanedioate (R02734, EC 3.5.1.18). Catalysed by succinyl-diaminopimelate desuccinylase: dapE (HO273_06935).
(8) LL-2,6-Diaminoheptanedioate <=> meso-2,6-Diaminoheptanedioate (R02735, EC 5.1.1.7). Catalysed by diaminopimelate epimerase: dapF (HO273_09270).
(9) meso-2,6-Diaminoheptanedioate => L-Lysine. meso-2,6-Diaminoheptanedioate <=> L-Lysine + CO2 (R00451, EC 4.1.1.20). Catalysed by diaminopimelate decarboxylase: HO273_04280, lysA (HO273_08005).

## Shikimate pathway, phosphoenolpyruvate + erythrose-4P => chorismate (module M00022, complete in this genome)
(1) Phosphoenolpyruvate + D-Erythrose 4-phosphate => 2-Dehydro-3-deoxy-D-arabino-heptonate 7-phosphate. Phosphoenolpyruvate + D-Erythrose 4-phosphate + H2O <=> 2-Dehydro-3-deoxy-D-arabino-heptonate 7-phosphate + Orthophosphate (R01826, EC 2.5.1.54). Catalysed by 3-deoxy-7-phosphoheptulonate synthase: HO273_04600.
(2) 2-Dehydro-3-deoxy-D-arabino-heptonate 7-phosphate => 3-Dehydroquinate. 2-Dehydro-3-deoxy-D-arabino-heptonate 7-phosphate <=> 3-Dehydroquinate + Orthophosphate (R03083, EC 4.2.3.4). Catalysed by 3-dehydroquinate synthase: aroB (HO273_08520).
(3) 3-Dehydroquinate => 3-Dehydroshikimate. 3-Dehydroquinate <=> 3-Dehydroshikimate + H2O (R03084, EC 4.2.1.10). Catalysed by 3-dehydroquinate dehydratase II: aroQ (HO273_08220).
(4) 3-Dehydroshikimate => Shikimate. Shikimate + NADP+ <=> 3-Dehydroshikimate + NADPH + H+ (R02413, EC 1.1.1.25). Catalysed by shikimate dehydrogenase: aroE (HO273_08015).
(5) Shikimate => Shikimate 3-phosphate. ATP + Shikimate <=> ADP + Shikimate 3-phosphate (R02412, EC 2.7.1.71). Catalysed by shikimate kinase: HO273_08525.
(6) Shikimate 3-phosphate => 5-O-(1-Carboxyvinyl)-3-phosphoshikimate. Phosphoenolpyruvate + Shikimate 3-phosphate <=> Orthophosphate + 5-O-(1-Carboxyvinyl)-3-phosphoshikimate (R03460, EC 2.5.1.19). Catalysed by cyclohexadieny/prephenate dehydrogenase / 3-phosphoshikimate 1-carboxyvinyltransferase: aroA (HO273_02635).
(7) 5-O-(1-Carboxyvinyl)-3-phosphoshikimate => Chorismate. 5-O-(1-Carboxyvinyl)-3-phosphoshikimate <=> Chorismate + Orthophosphate (R01714, EC 4.2.3.5). Catalysed by chorismate synthase: aroC (HO273_13485).

## Histidine biosynthesis, PRPP => histidine (module M00026, complete in this genome)
(1) 5-Phospho-alpha-D-ribose 1-diphosphate => 1-(5-Phospho-D-ribosyl)-ATP. 1-(5-Phospho-D-ribosyl)-ATP + Diphosphate <=> ATP + 5-Phospho-alpha-D-ribose 1-diphosphate (R01071, EC 2.4.2.17). Catalysed by ATP phosphoribosyltransferase: HO273_07785; ATP phosphoribosyltransferase regulatory subunit: HO273_12520.
(2) 1-(5-Phospho-D-ribosyl)-ATP => Phosphoribosyl-AMP. 1-(5-Phospho-D-ribosyl)-ATP + H2O <=> Phosphoribosyl-AMP + Diphosphate (R04035, EC 3.6.1.31). Catalysed by phosphoribosyl-ATP pyrophosphohydrolase: HO273_07745.
(3) Phosphoribosyl-AMP => 5-(5-Phospho-D-ribosylaminoformimino)-1-(5-phosphoribosyl)-imidazole-4-carboxamide. Phosphoribosyl-AMP + H2O <=> 5-(5-Phospho-D-ribosylaminoformimino)-1-(5-phosphoribosyl)-imidazole-4-carboxamide (R04037, EC 3.5.4.19). Catalysed by phosphoribosyl-AMP cyclohydrolase: hisI (HO273_07750).
(4) 5-(5-Phospho-D-ribosylaminoformimino)-1-(5-phosphoribosyl)-imidazole-4-carboxamide <=> N-(5'-Phospho-D-1'-ribulosylformimino)-5-amino-1-(5''-phospho-D-ribosyl)-4-imidazolecarboxamide (R04640, EC 5.3.1.16). Catalysed by phosphoribosylformimino-5-aminoimidazole carboxamide ribotide isomerase: hisA (HO273_07760).
(5) N-(5'-Phospho-D-1'-ribulosylformimino)-5-amino-1-(5''-phospho-D-ribosyl)-4-imidazolecarboxamide => D-erythro-1-(Imidazol-4-yl)glycerol 3-phosphate. N-(5'-Phospho-D-1'-ribulosylformimino)-5-amino-1-(5''-phospho-D-ribosyl)-4-imidazolecarboxamide + L-Glutamine <=> D-erythro-1-(Imidazol-4-yl)glycerol 3-phosphate + 1-(5'-Phosphoribosyl)-5-amino-4-imidazolecarboxamide + L-Glutamate (R04558, EC 4.3.2.10). Catalysed by imidazole glycerol-phosphate synthase subunit HisF: hisF (HO273_07755); imidazole glycerol-phosphate synthase subunit HisH: hisH (HO273_07765).
(6) D-erythro-1-(Imidazol-4-yl)glycerol 3-phosphate => 3-(Imidazol-4-yl)-2-oxopropyl phosphate. D-erythro-1-(Imidazol-4-yl)glycerol 3-phosphate <=> 3-(Imidazol-4-yl)-2-oxopropyl phosphate + H2O (R03457, EC 4.2.1.19). Catalysed by imidazoleglycerol-phosphate dehydratase: hisB (HO273_07770).
(7) 3-(Imidazol-4-yl)-2-oxopropyl phosphate => L-Histidinol phosphate. L-Histidinol phosphate + 2-Oxoglutarate <=> 3-(Imidazol-4-yl)-2-oxopropyl phosphate + L-Glutamate (R03243, EC 2.6.1.9). Catalysed by histidinol-phosphate aminotransferase: HO273_02645, HO273_07775.
(8) L-Histidinol phosphate => L-Histidinol. Reaction R03013. No gene is listed for this step.
(9) L-Histidinol => L-Histidinal. L-Histidinol + NAD+ <=> L-Histidinal + NADH + H+ (R03012, EC 1.1.1.23). Catalysed by histidinol dehydrogenase: hisD (HO273_07780).
(10) L-Histidinal => L-Histidine. L-Histidinal + H2O + NAD+ <=> L-Histidine + NADH + H+ (R01163, EC 1.1.1.23). Catalysed by histidinol dehydrogenase: hisD.

## Tryptophan biosynthesis, chorismate => tryptophan (module M00023, complete in this genome)
(1) Chorismate => Anthranilate. Chorismate + Ammonia <=> Anthranilate + Pyruvate + H2O (R00985, EC 4.1.3.27). Catalysed by anthranilate synthase component I: HO273_05705; anthranilate synthase component II: HO273_11320. Alternatively: Chorismate + L-Glutamine <=> Anthranilate + Pyruvate + L-Glutamate (R00986, EC 4.1.3.27). Catalysed by anthranilate synthase component I: HO273_05705; anthranilate synthase component II: HO273_11320.
(2) Anthranilate => N-(5-Phospho-D-ribosyl)anthranilate. N-(5-Phospho-D-ribosyl)anthranilate + Diphosphate <=> Anthranilate + 5-Phospho-alpha-D-ribose 1-diphosphate (R01073, EC 2.4.2.18). Catalysed by anthranilate phosphoribosyltransferase: trpD (HO273_09190).
(3) N-(5-Phospho-D-ribosyl)anthranilate <=> 1-(2-Carboxyphenylamino)-1-deoxy-D-ribulose 5-phosphate (R03509, EC 5.3.1.24). Catalysed by phosphoribosylanthranilate isomerase: HO273_12425.
(4) 1-(2-Carboxyphenylamino)-1-deoxy-D-ribulose 5-phosphate => Indoleglycerol phosphate. 1-(2-Carboxyphenylamino)-1-deoxy-D-ribulose 5-phosphate <=> Indoleglycerol phosphate + CO2 + H2O (R03508, EC 4.1.1.48). Catalysed by indole-3-glycerol phosphate synthase: trpC (HO273_09195).
(5) Indoleglycerol phosphate => L-Tryptophan. L-Serine + Indoleglycerol phosphate <=> L-Tryptophan + D-Glyceraldehyde 3-phosphate + H2O (R02722, EC 4.2.1.20). Catalysed by tryptophan synthase alpha chain: trpA (HO273_12435); tryptophan synthase beta chain: trpB (HO273_12430).

## Glycolysis, core module involving three-carbon compounds (module M00002, complete in this genome)
(1) Glycerone phosphate <=> D-Glyceraldehyde 3-phosphate. D-Glyceraldehyde 3-phosphate <=> Glycerone phosphate (R01015, EC 5.3.1.1). Catalysed by triosephosphate isomerase (TIM): HO273_09435.
(2) D-Glyceraldehyde 3-phosphate <=> 3-Phospho-D-glyceroyl phosphate. D-Glyceraldehyde 3-phosphate + Orthophosphate + NAD+ <=> 3-Phospho-D-glyceroyl phosphate + NADH + H+ (R01061, EC 1.2.1.12). Catalysed by glyceraldehyde 3-phosphate dehydrogenase (phosphorylating): gap (HO273_07510).
(3) 3-Phospho-D-glyceroyl phosphate <=> 3-Phospho-D-glycerate. ATP + 3-Phospho-D-glycerate <=> ADP + 3-Phospho-D-glyceroyl phosphate (R01512, EC 2.7.2.3). Catalysed by phosphoglycerate kinase: HO273_07515.
(4) 3-Phospho-D-glycerate <=> 2-Phospho-D-glycerate. 2-Phospho-D-glycerate <=> 3-Phospho-D-glycerate (R01518, EC 5.4.2.11). Catalysed by 2,3-bisphosphoglycerate-dependent phosphoglycerate mutase: gpmA (HO273_12375).
(5) 2-Phospho-D-glycerate <=> Phosphoenolpyruvate. 2-Phospho-D-glycerate <=> Phosphoenolpyruvate + H2O (R00658, EC 4.2.1.11). Catalysed by enolase 1/2/3: eno (HO273_06325).
(6) Phosphoenolpyruvate => Pyruvate. ATP + Pyruvate <=> ADP + Phosphoenolpyruvate (R00200, EC 2.7.1.40). Catalysed by pyruvate kinase: pyk (HO273_07520).

## Threonine biosynthesis, aspartate => homoserine => threonine (module M00018, complete in this genome)
(1) L-Aspartate => 4-Phospho-L-aspartate. Reaction R00480 (HO273_04150), as in step 1 of module M00016.
(2) 4-Phospho-L-aspartate => L-Aspartate 4-semialdehyde. Reaction R02291 (asd), as in step 2 of module M00016.
(3) L-Aspartate 4-semialdehyde => L-Homoserine. L-Homoserine + NAD+ <=> L-Aspartate 4-semialdehyde + NADH + H+ (R01773, EC 1.1.1.3). Catalysed by homoserine dehydrogenase: HO273_11440. Alternatively: L-Homoserine + NADP+ <=> L-Aspartate 4-semialdehyde + NADPH + H+ (R01775, EC 1.1.1.3). Catalysed by homoserine dehydrogenase: HO273_11440.
(4) L-Homoserine => O-Phospho-L-homoserine. ATP + L-Homoserine <=> ADP + O-Phospho-L-homoserine (R01771, EC 2.7.1.39). Catalysed by homoserine kinase type II: HO273_06590.
(5) O-Phospho-L-homoserine => L-Threonine. O-Phospho-L-homoserine + H2O <=> L-Threonine + Orthophosphate (R01466, EC 4.2.3.1). Catalysed by threonine synthase: HO273_11445.

## Ornithine biosynthesis, glutamate => ornithine (module M00028, complete in this genome)
(1) L-Glutamate => N-Acetyl-L-glutamate. Acetyl-CoA + L-Glutamate <=> CoA + N-Acetyl-L-glutamate (R00259, EC 2.3.1.1). Catalysed by glutamate N-acetyltransferase / amino-acid N-acetyltransferase: argJ (HO273_07010); amino-acid N-acetyltransferase: argA (HO273_07495).
(2) N-Acetyl-L-glutamate => N-Acetyl-L-glutamate 5-phosphate. ATP + N-Acetyl-L-glutamate <=> ADP + N-Acetyl-L-glutamate 5-phosphate (R02649, EC 2.7.2.8). Catalysed by acetylglutamate kinase: argB (HO273_09230).
(3) N-Acetyl-L-glutamate 5-phosphate => N-Acetyl-L-glutamate 5-semialdehyde. N-Acetyl-L-glutamate 5-semialdehyde + Orthophosphate + NADP+ <=> N-Acetyl-L-glutamate 5-phosphate + NADPH + H+ (R03443, EC 1.2.1.38). Catalysed by N-acetyl-gamma-glutamyl-phosphate reductase: HO273_09170.
(4) N-Acetyl-L-glutamate 5-semialdehyde => N-Acetylornithine. N-Acetylornithine + 2-Oxoglutarate <=> N-Acetyl-L-glutamate 5-semialdehyde + L-Glutamate (R02283, EC 2.6.1.11). Catalysed by acetylornithine/N-succinyldiaminopimelate aminotransferase: HO273_10475.
(5) N-Acetylornithine => L-Ornithine. N-Acetylornithine + L-Glutamate <=> L-Ornithine + N-Acetyl-L-glutamate (R02282, EC 2.3.1.35). Catalysed by glutamate N-acetyltransferase / amino-acid N-acetyltransferase: argJ.

## Pentose phosphate pathway, non-oxidative phase, fructose-6P => ribose-5P (module M00007, complete in this genome)
(1) D-Fructose 6-phosphate + D-Glyceraldehyde 3-phosphate <=> D-Erythrose 4-phosphate + D-Xylulose 5-phosphate (R01067, EC 2.2.1.1). Catalysed by transketolase: tkt (HO273_06375).
(2) D-Erythrose 4-phosphate + D-Fructose 6-phosphate <=> Sedoheptulose 7-phosphate + D-Glyceraldehyde 3-phosphate. Sedoheptulose 7-phosphate + D-Glyceraldehyde 3-phosphate <=> D-Erythrose 4-phosphate + D-Fructose 6-phosphate (R08575, EC 2.2.1.2). Catalysed by transaldolase: tal (HO273_12745).
(3) Sedoheptulose 7-phosphate + D-Glyceraldehyde 3-phosphate <=> D-Ribose 5-phosphate + D-Xylulose 5-phosphate (R01641, EC 2.2.1.1). Catalysed by transketolase: tkt.
(4) D-Xylulose 5-phosphate <=> D-Ribulose 5-phosphate. D-Ribulose 5-phosphate <=> D-Xylulose 5-phosphate (R01529, EC 5.1.3.1). Catalysed by ribulose-phosphate 3-epimerase: rpe (HO273_05710).
(5) D-Ribulose 5-phosphate <=> D-Ribose 5-phosphate. D-Ribose 5-phosphate <=> D-Ribulose 5-phosphate (R01056, EC 5.3.1.6). Catalysed by ribose 5-phosphate isomerase A: rpiA (HO273_07480).

## Phenylalanine biosynthesis, chorismate => phenylpyruvate => phenylalanine (module M00024, complete in this genome)
(1) Chorismate <=> Prephenate (R01715, EC 5.4.99.5). Catalysed by chorismate mutase / prephenate dehydratase: pheA (HO273_02650).
(2) Prephenate => Phenylpyruvate. Prephenate <=> Phenylpyruvate + H2O + CO2 (R01373, EC 4.2.1.51). Catalysed by chorismate mutase / prephenate dehydratase: pheA.
(3) Phenylpyruvate => L-Phenylalanine. L-Phenylalanine + 2-Oxoglutarate <=> Phenylpyruvate + L-Glutamate (R00694, EC 2.6.1.57, 2.6.1.9). Catalysed by histidinol-phosphate aminotransferase: HO273_02645, HO273_07775; aromatic-amino-acid transaminase: HO273_01720.

## Tyrosine biosynthesis, chorismate => HPP => tyrosine (module M00025, complete in this genome)
(1) Chorismate => Prephenate. Reaction R01715 (pheA), as in step 1 of module M00024.
(2) Prephenate => 3-(4-Hydroxyphenyl)pyruvate. Prephenate + NAD+ <=> 3-(4-Hydroxyphenyl)pyruvate + CO2 + NADH + H+ (R01728, EC 1.3.1.12). Catalysed by prephenate dehydrogenase: HO273_02640; cyclohexadieny/prephenate dehydrogenase / 3-phosphoshikimate 1-carboxyvinyltransferase: aroA.
(3) 3-(4-Hydroxyphenyl)pyruvate => L-Tyrosine. L-Tyrosine + 2-Oxoglutarate <=> 3-(4-Hydroxyphenyl)pyruvate + L-Glutamate (R00734, EC 2.6.1.57, 2.6.1.9). Catalysed by histidinol-phosphate aminotransferase: HO273_02645, HO273_07775; aromatic-amino-acid transaminase: HO273_01720.

## Tyrosine biosynthesis, chorismate => arogenate => tyrosine (module M00040, complete in this genome)
(1) Chorismate => Prephenate. Reaction R01715 (pheA), as in step 1 of module M00024.
(2) Prephenate => L-Arogenate. Oxaloacetate + L-Arogenate <=> L-Aspartate + Prephenate (R01731, EC 2.6.1.57). Catalysed by aromatic-amino-acid transaminase: HO273_01720.
(3) L-Arogenate => L-Tyrosine. L-Arogenate + NAD+ <=> L-Tyrosine + CO2 + NADH + H+ (R00732, EC 1.3.1.43). Catalysed by cyclohexadieny/prephenate dehydrogenase / 3-phosphoshikimate 1-carboxyvinyltransferase: aroA.

## Citrate cycle, first carbon oxidation, oxaloacetate => 2-oxoglutarate (module M00010, complete in this genome)
(1) Oxaloacetate + Acetyl-CoA => Citrate. Citrate + CoA <=> Acetyl-CoA + H2O + Oxaloacetate (R00351, EC 2.3.3.1). Catalysed by citrate synthase: gltA (HO273_02540).
(2) Citrate => Isocitrate. Citrate <=> cis-Aconitate + H2O (R01325, EC 4.2.1.3). Catalysed by aconitate hydratase: acnA (HO273_02570). Then: Isocitrate <=> cis-Aconitate + H2O (R01900, EC 4.2.1.3). Catalysed by aconitate hydratase: acnA. Alternatively: Citrate <=> Isocitrate (R01324, EC 4.2.1.3). Catalysed by aconitate hydratase: acnA.
(3) Isocitrate => 2-Oxoglutarate. Isocitrate + NADP+ <=> Oxalosuccinate + NADPH + H+ (R01899, EC 1.1.1.42). Catalysed by isocitrate dehydrogenase: icd (HO273_06035). Then: Oxalosuccinate <=> 2-Oxoglutarate + CO2 (R00268, EC 1.1.1.42). Catalysed by isocitrate dehydrogenase: icd. Alternatively: Isocitrate + NADP+ <=> 2-Oxoglutarate + CO2 + NADPH + H+ (R00267, EC 1.1.1.42). Catalysed by isocitrate dehydrogenase: icd.

## Proline biosynthesis, glutamate => proline (module M00015, complete in this genome)
(1) L-Glutamate => L-Glutamyl 5-phosphate. ATP + L-Glutamate <=> ADP + L-Glutamyl 5-phosphate (R00239, EC 2.7.2.11). Catalysed by glutamate 5-kinase: HO273_10130.
(2) L-Glutamyl 5-phosphate => L-Glutamate 5-semialdehyde. L-Glutamate 5-semialdehyde + Orthophosphate + NADP+ <=> L-Glutamyl 5-phosphate + NADPH + H+ (R03313, EC 1.2.1.41). Catalysed by glutamate-5-semialdehyde dehydrogenase: HO273_05290.
(3) L-Glutamate 5-semialdehyde => (S)-1-Pyrroline-5-carboxylate. L-Glutamate 5-semialdehyde <=> (S)-1-Pyrroline-5-carboxylate + H2O (R03314). Non-enzymatic.
(4) (S)-1-Pyrroline-5-carboxylate => L-Proline. L-Proline + NADP+ <=> (S)-1-Pyrroline-5-carboxylate + NADPH + H+ (R01251, EC 1.5.1.2). Catalysed by pyrroline-5-carboxylate reductase: HO273_05320.

## Arginine biosynthesis, ornithine => arginine (module M00844, complete in this genome)
(1) Carbamoyl phosphate + L-Ornithine => L-Citrulline. Carbamoyl phosphate + L-Ornithine <=> Orthophosphate + L-Citrulline (R01398, EC 2.1.3.3). Catalysed by ornithine carbamoyltransferase: argF (HO273_10480).
(2) L-Citrulline + L-Aspartate => N-(L-Arginino)succinate. ATP + L-Citrulline + L-Aspartate <=> AMP + Diphosphate + N-(L-Arginino)succinate (R01954, EC 6.3.4.5). Catalysed by argininosuccinate synthase: HO273_10485.
(3) N-(L-Arginino)succinate => L-Arginine + Fumarate. N-(L-Arginino)succinate <=> Fumarate + L-Arginine (R01086, EC 4.3.2.1). Catalysed by argininosuccinate lyase: argH (HO273_07995).

## Methionine biosynthesis, aspartate => homoserine => methionine (module M00017, partly present)
(1) L-Aspartate => 4-Phospho-L-aspartate. Reaction R00480 (HO273_04150), as in step 1 of module M00016.
(2) 4-Phospho-L-aspartate => L-Aspartate 4-semialdehyde. Reaction R02291 (asd), as in step 2 of module M00016.
(3) L-Aspartate 4-semialdehyde => L-Homoserine. Reaction R01773 (HO273_11440), as in step 3 of module M00018. Alternatively: Reaction R01775 (HO273_11440), as in step 3 of module M00018.
(4) L-Homoserine => O-Succinyl-L-homoserine. Succinyl-CoA + L-Homoserine <=> CoA + O-Succinyl-L-homoserine (R01777, EC 2.3.1.46). Catalysed by homoserine O-acetyltransferase/O-succinyltransferase: HO273_05405.
(5) O-Succinyl-L-homoserine => L-Cystathionine. Reaction R03260. No gene is listed for this step.
(6) From the product of step 3: L-Homoserine => O-Phospho-L-homoserine. Reaction R01771 (HO273_06590), as in step 4 of module M00018.
(7) O-Phospho-L-homoserine => L-Cystathionine. Reaction R13363. No gene is listed for this step.
(8) L-Cystathionine => L-Homocysteine. Reaction R01286. No gene is listed for this step.
(9) L-Homocysteine => L-Methionine. 5-Methyltetrahydrofolate + L-Homocysteine <=> Tetrahydrofolate + L-Methionine (R00946, EC 2.1.1.13). Catalysed by 5-methyltetrahydrofolate--homocysteine methyltransferase: metH (HO273_08100).

## Isoleucine biosynthesis, pyruvate => 2-oxobutanoate (module M00535, partly present)
(1) Pyruvate => (R)-2-Methylmalate. Reaction R07399. No gene is listed for this step.
(2) (R)-2-Methylmalate => 2-Methylmaleate. (R)-2-Methylmalate <=> 2-Methylmaleate + H2O (R03896, EC 4.2.1.35). Catalysed by 3-isopropylmalate/(R)-2-methylmalate dehydratase large subunit: leuC (HO273_13495); 3-isopropylmalate/(R)-2-methylmalate dehydratase small subunit: leuD (HO273_13500).
(3) 2-Methylmaleate => D-erythro-3-Methylmalate. 2-Methylmaleate + H2O <=> D-erythro-3-Methylmalate (R03898, EC 4.2.1.35). Catalysed by 3-isopropylmalate/(R)-2-methylmalate dehydratase large subunit: leuC; 3-isopropylmalate/(R)-2-methylmalate dehydratase small subunit: leuD.
(4) D-erythro-3-Methylmalate => 2-Oxobutanoate. 2-Oxobutanoate + CO2 + NADH + H+ <=> D-erythro-3-Methylmalate + NAD+ (R00994, EC 1.1.1.85). Catalysed by 3-isopropylmalate dehydrogenase: leuB (HO273_12410).

## Formaldehyde assimilation, ribulose monophosphate pathway (module M00345, partly present)
(1) D-Ribulose 5-phosphate + Formaldehyde <=> D-arabino-Hex-3-ulose 6-phosphate. Reaction R05338. No gene is listed for this step.
(2) D-arabino-Hex-3-ulose 6-phosphate <=> D-Fructose 6-phosphate. Reaction R05339. No gene is listed for this step.
(3) D-Fructose 6-phosphate <=> D-Fructose 1,6-bisphosphate. ATP + D-Fructose 6-phosphate <=> ADP + D-Fructose 1,6-bisphosphate (R00756, EC 2.7.1.11). Catalysed by ATP-dependent phosphofructokinase / diphosphate-dependent phosphofructokinase: HO273_01105.
(4) D-Fructose 1,6-bisphosphate <=> D-Glyceraldehyde 3-phosphate. D-Fructose 1,6-bisphosphate <=> Glycerone phosphate + D-Glyceraldehyde 3-phosphate (R01068, EC 4.1.2.13). Catalysed by fructose-bisphosphate aldolase, class I: HO273_03140; fructose-bisphosphate aldolase, class II: HO273_06380.

## Further reactions
* L-Threonine => 2-Oxobutanoate. L-Threonine <=> 2-Oxobutanoate + Ammonia (R00996, EC 4.3.1.19). Catalysed by threonine dehydratase: ilvA (HO273_07475).
* L-Methionine => S-Adenosyl-L-methionine. Orthophosphate + Diphosphate + S-Adenosyl-L-methionine <=> ATP + L-Methionine + H2O (R00177, EC 2.5.1.6). Catalysed by S-adenosylmethionine synthetase: HO273_09280.
* 3-Phosphonooxypyruvate <=> O-Phospho-L-serine. O-Phospho-L-serine + 2-Oxoglutarate <=> 3-Phosphonooxypyruvate + L-Glutamate (R04173, EC 2.6.1.52). Catalysed by phosphoserine aminotransferase: serC (HO273_02655).
* L-Arogenate => L-Phenylalanine. L-Arogenate <=> L-Phenylalanine + H2O + CO2 (R00691, EC 4.2.1.51). Catalysed by chorismate mutase / prephenate dehydratase: pheA.
* L-Serine => O-Acetyl-L-serine. L-Serine + Acetyl-CoA <=> O-Acetyl-L-serine + CoA (R00586, EC 2.3.1.30). Catalysed by serine O-acetyltransferase: cysE (HO273_10335).
* D-Ribose 5-phosphate => 5-Phospho-alpha-D-ribose 1-diphosphate. ATP + D-Ribose 5-phosphate <=> AMP + 5-Phospho-alpha-D-ribose 1-diphosphate (R01049, EC 2.7.6.1). Catalysed by ribose-phosphate pyrophosphokinase: HO273_05520.
* 3-Methyl-2-oxobutanoic acid => alpha-Isopropylmalate. alpha-Isopropylmalate + CoA <=> Acetyl-CoA + 3-Methyl-2-oxobutanoic acid + H2O (R01213, EC 2.3.3.13). Catalysed by 2-isopropylmalate synthase: HO273_06405.
* alpha-Isopropylmalate => (2R,3S)-3-Isopropylmalate. (2R,3S)-3-Isopropylmalate <=> alpha-Isopropylmalate (R10170, EC 4.2.1.33). Catalysed by 3-isopropylmalate/(R)-2-methylmalate dehydratase large subunit: leuC; 3-isopropylmalate/(R)-2-methylmalate dehydratase small subunit: leuD.
* (2R,3S)-3-Isopropylmalate => 4-Methyl-2-oxopentanoate. (2R,3S)-3-Isopropylmalate + NAD+ <=> 4-Methyl-2-oxopentanoate + CO2 + NADH + H+ (R10052, EC 1.1.1.85). Catalysed by 3-isopropylmalate dehydrogenase: leuB.
* L-Aspartate => L-Asparagine. ATP + L-Aspartate + L-Glutamine + H2O <=> AMP + Diphosphate + L-Asparagine + L-Glutamate (R00578, EC 6.3.5.4). Catalysed by asparagine synthase (glutamine-hydrolysing): HO273_04285, HO273_11155.
* L-Glutamine => L-Glutamate. 2 L-Glutamate + NADP+ <=> L-Glutamine + 2-Oxoglutarate + NADPH + H+ (R00114, EC 1.4.1.13). Catalysed by glutamate synthase (NADPH) large chain: gltB (HO273_08530); glutamate synthase (NADPH) small chain: HO273_08535.
* Glycine <=> L-Serine. 5,10-Methylenetetrahydrofolate + Glycine + H2O <=> Tetrahydrofolate + L-Serine (R00945, EC 2.1.2.1). Catalysed by glycine hydroxymethyltransferase: HO273_03870.
* L-Serine => Pyruvate. L-Serine <=> Pyruvate + Ammonia (R00220, EC 4.3.1.19). Catalysed by threonine dehydratase: ilvA.
* (S)-1-Pyrroline-5-carboxylate => L-Proline. L-Proline + NAD+ <=> (S)-1-Pyrroline-5-carboxylate + NADH + H+ (R01248, EC 1.5.1.2). Catalysed by pyrroline-5-carboxylate reductase: HO273_05320.
* O-Acetyl-L-serine => S-Sulfo-L-cysteine. O-Acetyl-L-serine + Thiosulfate <=> S-Sulfo-L-cysteine + Acetate (R03132, EC 2.5.1.144). Catalysed by S-sulfo-L-cysteine synthase (O-acetyl-L-serine-dependent): cysM (HO273_02580).
* L-Histidinol => L-Histidine. L-Histidinol + 2 NAD+ + H2O <=> L-Histidine + 2 NADH + 2 H+ (R01158, EC 1.1.1.23). Catalysed by histidinol dehydrogenase: hisD.
* L-Leucine <=> 4-Methyl-2-oxopentanoate. L-Leucine + 2-Oxoglutarate <=> 4-Methyl-2-oxopentanoate + L-Glutamate (R01090, EC 2.6.1.42). Catalysed by branched-chain amino acid aminotransferase: HO273_04620.

## Modules complete in this genome
* Valine/isoleucine biosynthesis, pyruvate => valine / 2-oxobutanoate => isoleucine (M00019)
* Shikimate pathway, phosphoenolpyruvate + erythrose-4P => chorismate (M00022)
* Tryptophan biosynthesis, chorismate => tryptophan (M00023)
* Phenylalanine biosynthesis, chorismate => phenylpyruvate => phenylalanine (M00024)
* Tyrosine biosynthesis, chorismate => HPP => tyrosine (M00025)
* Histidine biosynthesis, PRPP => histidine (M00026)
* Ornithine biosynthesis, glutamate => ornithine (M00028)
* Tyrosine biosynthesis, chorismate => arogenate => tyrosine (M00040)
* Citrate cycle, first carbon oxidation, oxaloacetate => 2-oxoglutarate (M00010)
* Glycolysis, core module involving three-carbon compounds (M00002)
* PRPP biosynthesis, ribose-5P => PRPP (M00005)
* Pentose phosphate pathway, non-oxidative phase, fructose-6P => ribose-5P (M00007)
* Proline biosynthesis, glutamate => proline (M00015)
* Lysine biosynthesis, succinyl-DAP pathway, aspartate => lysine (M00016)
* Threonine biosynthesis, aspartate => homoserine => threonine (M00018)
* Isoleucine biosynthesis, threonine => 2-oxobutanoate => isoleucine (M00570)
* Leucine biosynthesis, 2-oxoisovalerate => 2-oxoisocaproate (M00432)
* Arginine biosynthesis, ornithine => arginine (M00844)
